Pathway: Monobactam biosynthesis - Kosakonia sp. CCTCC M2018092
KEGG pathway kot00261
Organism: Kosakonia sp. CCTCC M2018092 (Prokaryotes > Bacteria > Enterobacteria > Kosakonia)
Derived from the reference map by orthology, which does not show that the pathway is active here.
Class: Metabolism > Biosynthesis of other secondary metabolites

Monobactams are beta-lactam antibiotics containing a monocyclic beta-lactam nucleus, which is structurally different from penicillin and cephalosporin core structures with another fused ring. This diagram shows biosynthesis of nocardicin A, a naturally occurring monobactam, via the pentapeptide formed by condensation of L-4-hydroxyphenylglycine (L-pHPG), L-arginine and L-serine. Other naturally occurring monobactams are also shown but the biosynthetic pathway is not yet fully characterized. Sulfazecin and other 3-aminomonobactamic acid derivatives are derived from serine or threonine, and tabtoxinine-beta-lactam is a phytotoxin. Aztreonam, a synthetic monobactam originally isolated as SQ 26,180 from Chromobacterium violaceum, is the first clinically used monobactam.

[Reactions]
* L-4-Hydroxyphenylglycine + L-Arginine + L-Serine => Nocardicin G. 5 ATP + 3 L-4-Hydroxyphenylglycine + L-Arginine + L-Serine + H2O <=> 5 AMP + 5 Diphosphate + Nocardicin G + L-4-Hydroxyphenylglycyl-L-arginine (R10880). Catalysed by MbtH protein: EH164_03305, EH164_03320.
* L-Aspartate => 4-Phospho-L-aspartate. ATP + L-Aspartate <=> ADP + 4-Phospho-L-aspartate (R00480, EC 2.7.2.4). Catalysed by aspartate kinase: lysC (EH164_20885); bifunctional aspartokinase / homoserine dehydrogenase 1: EH164_18910; bifunctional aspartokinase / homoserine dehydrogenase 2: EH164_21795.
* Sulfate => Adenylyl sulfate. ATP + Sulfate <=> Diphosphate + Adenylyl sulfate (R00529, EC 2.7.7.4). Catalysed by sulfate adenylyltransferase subunit 1: cysN (EH164_04155); sulfate adenylyltransferase subunit 2: cysD (EH164_04150).
* Pyruvate + L-Aspartate 4-semialdehyde => (2S,4S)-4-Hydroxy-2,3,4,5-tetrahydrodipicolinate. L-Aspartate 4-semialdehyde + Pyruvate <=> (2S,4S)-4-Hydroxy-2,3,4,5-tetrahydrodipicolinate + H2O (R10147, EC 4.3.3.7). Catalysed by 4-hydroxy-tetrahydrodipicolinate synthase: EH164_00285, EH164_06080.
* (2S,4S)-4-Hydroxy-2,3,4,5-tetrahydrodipicolinate => 2,3,4,5-Tetrahydrodipicolinate. 2,3,4,5-Tetrahydrodipicolinate + NAD+ + H2O <=> (2S,4S)-4-Hydroxy-2,3,4,5-tetrahydrodipicolinate + NADH + H+ (R04198, EC 1.17.1.8). Catalysed by 4-hydroxy-tetrahydrodipicolinate reductase: EH164_18805.
* (2S,4S)-4-Hydroxy-2,3,4,5-tetrahydrodipicolinate => 2,3,4,5-Tetrahydrodipicolinate. 2,3,4,5-Tetrahydrodipicolinate + NADP+ + H2O <=> (2S,4S)-4-Hydroxy-2,3,4,5-tetrahydrodipicolinate + NADPH + H+ (R04199, EC 1.17.1.8). Catalysed by 4-hydroxy-tetrahydrodipicolinate reductase: EH164_18805.

[Other genes on the map]
* asd (EH164_20545): aspartate-semialdehyde dehydrogenase [K00133; EC 1.2.1.11]

[Compounds on the reference map, across all species]
S-Adenosyl-L-methionine; Pyruvate; L-Aspartate; Sulfate; L-Arginine; L-Serine; L-Tyrosine; L-Threonine; Adenylyl sulfate; L-Aspartate 4-semialdehyde; Isonocardicin A; 3-(4-Hydroxyphenyl)pyruvate; Nocardicin E; Nocardicin A; 4-Phospho-L-aspartate; (S)-4-Hydroxymandelate; 4-Hydroxyphenylglyoxylate; 2,3,4,5-Tetrahydrodipicolinate; N-Acetyl-L-2-amino-6-oxopimelate; L-4-Hydroxyphenylglycine; SQ 26180; Nocardicin C; Isonocardicin C; Nocardicin G; (2S,4S)-4-Hydroxy-2,3,4,5-tetrahydrodipicolinate; C20911; C20912; C20913; C20914; C20915; C20916; Tabtoxin; Tabtoxinine-beta-lactam; Isotabtoxin; Tabtoxinine-delta-lactam; N1-Acetyl-tabtoxinine-beta-lactam; Sulfazecin; MM 42842; 3alpha-Hydroxy-3-aminoacylmonobactamic acid

[Related pathways]
* Alanine, aspartate and glutamate metabolism; Glycine, serine and threonine metabolism; Lysine biosynthesis; Phenylalanine, tyrosine and tryptophan biosynthesis
